Glucosinolate biosynthesis in Staphylococcus aureus subsp. aureus ST398
Subsystem of 523796.83 (emmamglass/PATHGENN), a genome-scale metabolic model of Staphylococcus aureus subsp. aureus ST398. It holds 6 reactions and 1 gene.
The model file names no subsystems; reactions are grouped by the subsystem or pathway that their identifiers have in BiGG, VMH, KEGG or MetaCyc, so a group may be only a fragment of its pathway.
Identifiers like suu:M013TW_2012 are KEGG genes, often of other species, which seem to stand in for this genome's matching genes.

1. 2-(2'-methylthio)ethylmalate hydroxymutase, EC 5.4.4.-
   2-(2'-Methylthio)ethylmalate <=> 3-(2'-Methylthio)ethylmalate  (cytosol)
   Genes: suu:M013TW_2012

2. 2-(3'-methylthio)heptylmalate hydroxymutase, EC 5.4.4.-
   2-(7'-Methylthio)heptylmalate <=> 3-(7'-Methylthio)heptylmalate  (cytosol)
   Genes: suu:M013TW_2012

3. 2-(3'-methylthio)butylmalate hydroxymutase, EC 5.4.4.-
   2-(4'-Methylthio)butylmalate <=> 3-(4'-Methylthio)butylmalate  (cytosol)
   Genes: suu:M013TW_2012

4. 2-(3'-methylthio)pentylmalate hydroxymutase, EC 5.4.4.-
   2-(5'-Methylthio)pentylmalate <=> 3-(5'-Methylthio)pentylmalate  (cytosol)
   Genes: suu:M013TW_2012

5. 2-(3'-methylthio)hexylmalate hydroxymutase, EC 5.4.4.-
   2-(6'-Methylthio)hexylmalate <=> 3-(6'-Methylthio)hexylmalate  (cytosol)
   Genes: suu:M013TW_2012

6. 2-(3'-methylthio)propylmalate hydroxymutase, EC 5.4.4.-
   2-(3'-Methylthio)propylmalate <=> 3-(3'-Methylthio)propylmalate  (cytosol)
   Genes: suu:M013TW_2012